1_base (AuReMe/MeneVal): citrate lyase activation
Organism: an organism or community that the file does not name
3 reactions and 3 genes.

1. 2-(5''-triphosphoribosyl)-3'-dephosphocoenzyme-A synthase (2.7.8.25-RXN)
   3'-dephospho-CoA + ATP => 2'-(5''-triphospho-α-D-ribosyl)-3'-dephospho-CoA + adenine  (cytosol)
   Genes: c0701

2. Apo-citrate lyase phosphoribosyl-dephospho-CoA transferase (2.7.7.61-RXN)
   2'-(5''-triphospho-α-D-ribosyl)-3'-dephospho-CoA + an apo [citrate-lyase acyl-carrier protein] => a holo [citrate lyase acyl-carrier protein] + diphosphate  (cytosol)
   Genes: c0702

3. [Citrate [pro-3S]-lyase] ligase (CITC-RXN)
   a holo [citrate lyase acyl-carrier protein] + acetate + ATP => an acetyl-holo [citrate lyase acyl-carrier protein] + diphosphate + AMP  (cytosol)
   Genes: c0709

Genes: c0702, c0701, c0709